4-hydroxyacetophenone degradation in Phenylobacterium zucineum
Subsystem of Phenylobacterium-zucineum (paromita98/RECONSTRUCTION-OF-GENOME-SCALE-METABOLIC-MODEL), a genome-scale metabolic model of Phenylobacterium zucineum. It holds 5 reactions and 9 genes.

- H2O + NAD + 4-Hydroxymuconic semialdehyde => 2 H+ + NADH + Maleylacetate in the cytosol. 4-Hydroxymuconic-semialdehyde:NAD+ oxidoreductase (EC 1.2.1.61), encoded by NC_011144_1_1842052_1843425 or NC_011144_1_202671_204122 or NC_011144_1_2230139_2228661 or NC_011144_1_2233720_2232314 or NC_011144_1_2827533_2826115 or NC_011144_1_3263137_3261725.
- H+ + NADH + Maleylacetate => NAD + 3-Oxoadipate in the cytosol. 3-oxoadipate:NAD+ oxidoreductase (EC 1.3.1.32), encoded by NC_011144_1_1842052_1843425 or NC_011144_1_202671_204122 or NC_011144_1_2230139_2228661 or NC_011144_1_2233735_2232314 or NC_011144_1_2827533_2826115 or NC_011144_1_3263137_3261725.
- H+ + NADPH + Maleylacetate => NADP + 3-Oxoadipate in the cytosol. 3-oxoadipate:NADP+ oxidoreductase (EC 1.3.1.32), encoded by NC_011144_1_1842052_1843425 or NC_011144_1_202671_204122 or NC_011144_1_2230139_2228661 or NC_011144_1_2233735_2232314 or NC_011144_1_2827533_2826115 or NC_011144_1_3263137_3261725.
- O2 + NADPH + 4'-Hydroxyacetophenone => H2O + NADP + 4-Hydroxyphenylacetate in the cytosol. (4-hydroxyphenyl)ethan-1-one,NADPH:oxygen oxidoreductase (ester-forming) (EC 1.14.13.84), encoded by NC_011144_1_2022745_2020868 or NC_011144_1_2390937_2392367.
- H+ + NADH + 5-Methylmaleylacetate => NAD + 2-Methyl-3-oxoadipate in the cytosol. maleylacetate reductase (EC 1.3.1.32), encoded by NC_011144_1_1842052_1843425 or NC_011144_1_202671_204122 or NC_011144_1_2230139_2228661 or NC_011144_1_2233735_2232314 or NC_011144_1_2827533_2826115 or NC_011144_1_3263137_3261725.